A KEGG organism pathway
Organism: Xanthomonas citri pv. citri MN11 (Prokaryotes > Bacteria > other Gammaproteobacteria > Xanthomonas)
Projected from a reference pathway through KEGG orthologs, so not all of it need apply to this organism.

Reaction sequence 1:
1) alpha-D-Glucose => alpha-D-Glucose 6-phosphate. ATP + alpha-D-Glucose <=> ADP + alpha-D-Glucose 6-phosphate (R01786, EC 2.7.1.2). Catalysed by glucokinase: J163_03277, J163_02217, J163_03231.
2) alpha-D-Glucose 6-phosphate <=> D-Fructose 6-phosphate (R13199, EC 5.3.1.9). Catalysed by glucose-6-phosphate isomerase: J163_01933.
3) D-Fructose 6-phosphate => D-Fructose 1,6-bisphosphate. ATP + D-Fructose 6-phosphate <=> ADP + D-Fructose 1,6-bisphosphate (R00756, EC 2.7.1.11). Catalysed by ATP-dependent phosphofructokinase / diphosphate-dependent phosphofructokinase: J163_03597.
4) D-Fructose 1,6-bisphosphate <=> Glycerone phosphate + D-Glyceraldehyde 3-phosphate (R01068, EC 4.1.2.13). Catalysed by fructose-bisphosphate aldolase, class I: J163_03502.
5) Glycerone phosphate <=> D-Glyceraldehyde 3-phosphate. D-Glyceraldehyde 3-phosphate <=> Glycerone phosphate (R01015, EC 5.3.1.1). Catalysed by triosephosphate isomerase (TIM): J163_02870.
6) D-Glyceraldehyde 3-phosphate <=> 3-Phospho-D-glyceroyl phosphate. D-Glyceraldehyde 3-phosphate + Orthophosphate + NAD+ <=> 3-Phospho-D-glyceroyl phosphate + NADH + H+ (R01061, EC 1.2.1.12). Catalysed by glyceraldehyde 3-phosphate dehydrogenase (phosphorylating): J163_03510.
7) 3-Phospho-D-glyceroyl phosphate <=> 3-Phospho-D-glycerate. ATP + 3-Phospho-D-glycerate <=> ADP + 3-Phospho-D-glyceroyl phosphate (R01512, EC 2.7.2.3). Catalysed by phosphoglycerate kinase: J163_03505.
8) 3-Phospho-D-glycerate <=> 2-Phospho-D-glycerate. 2-Phospho-D-glycerate <=> 3-Phospho-D-glycerate (R01518, EC 5.4.2.11). Catalysed by 2,3-bisphosphoglycerate-dependent phosphoglycerate mutase: J163_03040.
9) 2-Phospho-D-glycerate <=> Phosphoenolpyruvate. 2-Phospho-D-glycerate <=> Phosphoenolpyruvate + H2O (R00658, EC 4.2.1.11). Catalysed by enolase 1/2/3: J163_01861.
10) Phosphoenolpyruvate => Pyruvate. ATP + Pyruvate <=> ADP + Phosphoenolpyruvate (R00200, EC 2.7.1.40). Catalysed by pyruvate kinase: J163_03503.

Reaction sequence 2:
1) Pyruvate + Thiamin diphosphate => 2-(alpha-Hydroxyethyl)thiamine diphosphate. Pyruvate + Thiamin diphosphate <=> 2-(alpha-Hydroxyethyl)thiamine diphosphate + CO2 (R00014, EC 1.2.4.1). Catalysed by pyruvate dehydrogenase E1 component: J163_00694.
2) 2-(alpha-Hydroxyethyl)thiamine diphosphate + Enzyme N6-(lipoyl)lysine <=> [Dihydrolipoyllysine-residue acetyltransferase] S-acetyldihydrolipoyllysine + Thiamin diphosphate (R03270, EC 1.2.4.1). Catalysed by pyruvate dehydrogenase E1 component: J163_00694.
3) [Dihydrolipoyllysine-residue acetyltransferase] S-acetyldihydrolipoyllysine <=> Acetyl-CoA + Enzyme N6-(dihydrolipoyl)lysine. Acetyl-CoA + Enzyme N6-(dihydrolipoyl)lysine <=> CoA + [Dihydrolipoyllysine-residue acetyltransferase] S-acetyldihydrolipoyllysine (R02569, EC 2.3.1.12). Catalysed by pyruvate dehydrogenase E2 component (dihydrolipoyllysine-residue acetyltransferase): J163_03818.
- Alternative to steps 1-3: Pyruvate => Acetyl-CoA. Pyruvate + CoA + NAD+ <=> Acetyl-CoA + CO2 + NADH + H+ (R00209, EC 1.2.1.104). Catalysed by pyruvate dehydrogenase E1 component: J163_00694; dihydrolipoyl dehydrogenase: J163_01681, J163_03816; pyruvate dehydrogenase E2 component (dihydrolipoyllysine-residue acetyltransferase): J163_03818.
4) Enzyme N6-(dihydrolipoyl)lysine <=> Enzyme N6-(lipoyl)lysine. Enzyme N6-(dihydrolipoyl)lysine + NAD+ <=> Enzyme N6-(lipoyl)lysine + NADH + H+ (R07618, EC 1.8.1.4). Catalysed by dihydrolipoyl dehydrogenase: J163_01681, J163_03816.

Further reactions:
- D-Fructose 1,6-bisphosphate => D-Fructose 6-phosphate. D-Fructose 1,6-bisphosphate + H2O <=> D-Fructose 6-phosphate + Orthophosphate (R00762, EC 3.1.3.11). Catalysed by fructose-1,6-bisphosphatase I: J163_00235.
- alpha-D-Glucose <=> beta-D-Glucose (R01602, EC 5.1.3.3). Catalysed by aldose 1-epimerase: J163_01425.
- beta-D-Glucose => beta-D-Glucose 6-phosphate. ATP + beta-D-Glucose <=> ADP + beta-D-Glucose 6-phosphate (R01600, EC 2.7.1.2). Catalysed by glucokinase: J163_03277, J163_02217, J163_03231.
- alpha-D-Glucose 6-phosphate <=> beta-D-Glucose 6-phosphate (R02739, EC 5.1.3.15, 5.3.1.9). Catalysed by glucose-6-phosphate 1-epimerase: J163_04428; glucose-6-phosphate isomerase: J163_01933.
- alpha-D-Glucose 6-phosphate <=> beta-D-Fructose 6-phosphate (R02740, EC 5.3.1.9). Catalysed by glucose-6-phosphate isomerase: J163_01933.
- D-Fructose 6-phosphate <=> D-Fructose 1,6-bisphosphate. Diphosphate + D-Fructose 6-phosphate <=> Orthophosphate + D-Fructose 1,6-bisphosphate (R00764, EC 2.7.1.90). Catalysed by ATP-dependent phosphofructokinase / diphosphate-dependent phosphofructokinase: J163_03597.
- Pyruvate <=> Phosphoenolpyruvate. ATP + Pyruvate + H2O <=> AMP + Phosphoenolpyruvate + Orthophosphate (R00199, EC 2.7.9.2). Catalysed by pyruvate, water dikinase: J163_02188.
- Acetate => Acetyl-CoA. ATP + Acetate + CoA <=> AMP + Diphosphate + Acetyl-CoA (R00235, EC 6.2.1.1). Catalysed by acetyl-CoA synthetase: J163_04309.
- Acetaldehyde <=> Acetate. Acetaldehyde + NAD+ + H2O <=> Acetate + NADH + H+ (R00710, EC 1.2.1.3). Catalysed by aldehyde dehydrogenase (NAD+): J163_04370, J163_01005.
- Acetaldehyde <=> Acetate. Acetaldehyde + NADP+ + H2O <=> Acetate + NADPH + H+ (R00711, EC 1.2.1.-). Catalysed by aldehyde dehydrogenase: J163_00240.
- Ethanol <=> Acetaldehyde. Ethanol + NADP+ <=> Acetaldehyde + NADPH + H+ (R00746, EC 1.1.1.2). Catalysed by alcohol dehydrogenase (NADP+): J163_00141.
- Ethanol <=> Acetaldehyde. Ethanol + NAD+ <=> Acetaldehyde + NADH + H+ (R00754, EC 1.1.1.1). Catalysed by alcohol dehydrogenase: J163_02991; S-(hydroxymethyl)glutathione dehydrogenase / alcohol dehydrogenase: J163_00853, J163_00769.
- D-Glucose 1-phosphate => alpha-D-Glucose. D-Glucose 1-phosphate + H2O <=> alpha-D-Glucose + Orthophosphate (R00947, EC 3.1.3.10). Catalysed by glucose-1-phosphatase: J163_03587.
- D-Glucose 1-phosphate <=> alpha-D-Glucose 6-phosphate (R00959, EC 5.4.2.2). Catalysed by phosphomannomutase / phosphoglucomutase: J163_04063, J163_03736.
- Salicin 6-phosphate => beta-D-Glucose 6-phosphate. Salicin 6-phosphate + H2O <=> Salicyl alcohol + beta-D-Glucose 6-phosphate (R05134, EC 3.2.1.86). Catalysed by 6-phospho-beta-glucosidase: J163_03242.
- Arbutin 6-phosphate => beta-D-Glucose 6-phosphate. Arbutin 6-phosphate + H2O <=> Hydroquinone + beta-D-Glucose 6-phosphate (R05133, EC 3.2.1.86). Catalysed by 6-phospho-beta-glucosidase: J163_03242.

Name of this pathway: Glycolysis / Gluconeogenesis - Xanthomonas citri pv. citri MN11
KEGG pathway xcr00010
Class: Metabolism > Carbohydrate metabolism

Modules complete in this genome:
- Glycolysis, core module involving three-carbon compounds (M00002)
- Glycolysis (Embden-Meyerhof pathway), glucose => pyruvate (M00001)
- Pyruvate oxidation, pyruvate => acetyl-CoA (M00307)
